One subsystem of cerevisiaeMod3accoa (notblank/Sacaromises-B-and-C), a genome-scale metabolic model of Saccharomyces cerevisiae S288C: 30 reactions and 29 genes.
The model file names no subsystems; reactions are grouped by the subsystem or pathway that their identifiers have in BiGG, VMH, KEGG or MetaCyc, so a group may be only a fragment of its pathway.

reaction | equation | compartment | EC | gene rule | PMID
Adenosine transport in via proton symport | Adenosine [extracellular space] + H+ [extracellular space] => Adenosine [cytosol] + H+ [cytosol] | several | - | FUN26 | -
L asparagine reversible transport via proton symport | L-Asparagine [extracellular space] + H+ [extracellular space] <=> L-Asparagine [cytosol] + H+ [cytosol] | several | - | GAP1 or AGP1 or GNP1 or DIP5 | -
L aspartate reversible transport via proton symport | L-Aspartate [extracellular space] + H+ [extracellular space] <=> L-Aspartate [cytosol] + H+ [cytosol] | several | - | AGP3 or GAP1 or DIP5 | -
R R  butanediol transport | R R 2 3 Butanediol [cytosol] <=> R R 2 3 Butanediol [extracellular space] | several | - | - | -
Cytosine transport in via proton symport | Cytosine [extracellular space] + H+ [extracellular space] => Cytosine [cytosol] + H+ [cytosol] | several | - | FCY2 or FCY21 or FCY22 or TPN1 | -
Cytidine transport in via proton symport | Cytidine [extracellular space] + H+ [extracellular space] => Cytidine [cytosol] + H+ [cytosol] | several | - | FUN26 | -
Fumarate reversible transport via symport | Fumarate [extracellular space] + H+ [extracellular space] <=> Fumarate [cytosol] + H+ [cytosol] | several | - | - | -
D galactose transport in via proton symport | D-Galactose [extracellular space] + H+ [extracellular space] => D-Galactose [cytosol] + H+ [cytosol] | several | - | GAL2 or HXT10 or HXT11 or HXT14 or HXT9 or STL1 | -
L glutamate transport via proton symport  reversible | L-Glutamate [extracellular space] + H+ [extracellular space] <=> L-Glutamate [cytosol] + H+ [cytosol] | several | - | AGP3 or STL1 or GAP1 or AGP1 or DIP5 | -
L histidine reversible transport via proton symport | H+ [extracellular space] + L-Histidine [extracellular space] <=> H+ [cytosol] + L-Histidine [cytosol] | several | - | HIP1 or GAP1 or AGP1 or TAT1 | -
Indoleacetaldehyde transport  extracellular | Indole 3 acetaldehyde [cytosol] <=> Indole 3 acetaldehyde [extracellular space] | several | - | - | -
L isoleucine reversible transport via proton symport | H+ [extracellular space] + L-Isoleucine [extracellular space] <=> H+ [cytosol] + L-Isoleucine [cytosol] | several | - | TAT1 or GAP1 or AGP1 or BAP2 or BAP3 | -
Inositol transport in via proton symport | H+ [extracellular space] + Myo-Inositol [extracellular space] => H+ [cytosol] + Myo-Inositol [cytosol] | several | - | ITR1 or ITR2 | -
Inosine transport in via proton symport | H+ [extracellular space] + Inosine [extracellular space] => H+ [cytosol] + Inosine [cytosol] | several | - | - | -
L leucine reversible transport via proton symport | H+ [extracellular space] + L-Leucine [extracellular space] <=> H+ [cytosol] + L-Leucine [cytosol] | several | - | TAT1 or GAP1 or AGP1 or BAP2 or BAP3 or GNP1 | -
L malate reversible transport via proton symport | H+ [extracellular space] + L-Malate [extracellular space] <=> H+ [cytosol] + L-Malate [cytosol] | several | - | - | -
L phenylalanine reversible transport via proton symport | H+ [extracellular space] + L-Phenylalanine [extracellular space] <=> H+ [cytosol] + L-Phenylalanine [cytosol] | several | - | GAP1 or AGP1 or TAT2 or BAP2 or BAP3 | -
Riboflavin transport in via proton symport | H+ [extracellular space] + Riboflavin [extracellular space] => H+ [cytosol] + Riboflavin [cytosol] | several | - | - | -
L serine reversible transport via proton symport | H+ [extracellular space] + L-Serine [extracellular space] <=> H+ [cytosol] + L-Serine [cytosol] | several | - | AGP3 or AGP1 or GNP1 or GAP1 or DIP5 | -
Thymidine transport in via proton symport | H+ [extracellular space] + Thymidine [extracellular space] => H+ [cytosol] + Thymidine [cytosol] | several | - | - | -
L threonine reversible transport via proton symport | H+ [extracellular space] + L-Threonine [extracellular space] <=> H+ [cytosol] + L-Threonine [cytosol] | several | - | GAP1 or TAT1 or AGP1 or GNP1 | -
L tryptophan reversible transport via proton symport | H+ [extracellular space] + L-Tryptophan [extracellular space] <=> H+ [cytosol] + L-Tryptophan [cytosol] | several | - | TAT1 or GAP1 or TAT2 or BAP2 or BAP3 | -
L tyrosine reversible transport via proton symport | H+ [extracellular space] + L-Tyrosine [extracellular space] <=> H+ [cytosol] + L-Tyrosine [cytosol] | several | - | TAT1 or GAP1 or AGP1 or BAP2 or TAT2 or BAP3 or AGP1 | -
Uracil transport in via proton symport | H+ [extracellular space] + Uracil [extracellular space] => H+ [cytosol] + Uracil [cytosol] | several | - | FUR4 | -
L valine reversible transport via proton symport | H+ [extracellular space] + L-Valine [extracellular space] <=> H+ [cytosol] + L-Valine [cytosol] | several | - | GAP1 or AGP1 or BAP3 or TAT1 or BAP2 | -
3-hydroxyacyl-CoA dehydrogenase [EC:1.1.1.35] | Acetoacetyl-CoA + H+ + NADH <=> (R)-3-Hydroxybutyryl-CoA + NAD+ | cytosol | - | phaBAv | -
(R)-specific enoyl-CoA hydratase (EC 4.2.1.119) | (R)-3-Hydroxybutyryl-CoA <=> Crotonoyl-CoA + H2O | cytosol | - | phaJ | -
trans-2-enoyl-CoA reductase (NAD+) (EC1.3.1.44) | Crotonoyl-CoA + H+ + NADH <=> Butanoyl-CoA + NAD+ | cytosol | - | Ter | -
phosphate butyryltransferase (2.3.1.19) | Butanoyl-CoA + Phosphate <=> Butanoyl phosphate + CoA | cytosol | - | ptb | -
butyrate kinase (2.7.2.7) | ATP + Butyrate (n-C4:0) <=> ADP + Butanoyl phosphate | cytosol | - | buk | -

Subsystem: Transport